Bifidobacterium shunt in an organism or community that the file does not name
Subsystem of output_pathwaytools_CFT073 (PaulineGHG/aucomana), a genome-scale metabolic model of an organism or community that the file does not name. It holds 12 reactions and 21 genes.

1. Transketolase 1
   D-sedoheptulose 7-phosphate + D-glyceraldehyde 3-phosphate <-> D-ribose 5-phosphate + D-xylulose 5-phosphate  (cytosol)
   Genes: (c4759) or (c3520) or (c2990)

2. Ribose 5-phosphate isomerase A
   D-ribose 5-phosphate <-> D-ribulose 5-phosphate  (cytosol)
   Genes: (c3495) or (c5096)

3. Ribulose-phosphate 3-epimerase
   D-ribulose 5-phosphate <-> D-xylulose 5-phosphate  (cytosol)
   Genes: c4156

4. Enolase
   2-phospho-D-glycerate <-> H2O + phosphoenolpyruvate  (cytosol)
   Genes: c3344

5. Pyruvate kinase I
   H+ + phosphoenolpyruvate + ADP -> pyruvate + ATP  (cytosol)
   Genes: (c2071) or (c2268)

6. Probable phosphoglycerate mutase 2
   2-phospho-D-glycerate <-> 3-phospho-D-glycerate  (cytosol)
   Genes: (c4438) or (c5482) or (c0831)

7. Phosphoglycerate kinase
   3-phospho-D-glycerate + ATP <-> 3-phospho-D-glyceroyl phosphate + ADP  (cytosol)
   Genes: c3504

8. Glyceraldehyde 3-phosphate dehydrogenase A
   D-glyceraldehyde 3-phosphate + phosphate + NAD+ <-> H+ + 3-phospho-D-glyceroyl phosphate + NADH  (cytosol)
   Genes: (c1843) or (c2184)

9. Acetate kinase
   ATP + acetate <-> ADP + acetyl phosphate  (cytosol)
   Genes: (c4530) or (c2838)

10. Glucokinase
   D-glucopyranose + ATP -> D-glucopyranose 6-phosphate + ADP + H+  (cytosol)
   Genes: c2927

11. Glucose-6-phosphate isomerase
   D-glucopyranose 6-phosphate <-> β-D-fructofuranose 6-phosphate  (cytosol)
   Genes: c4991

12. Transaldolase B
   D-sedoheptulose 7-phosphate + D-glyceraldehyde 3-phosphate <-> β-D-fructofuranose 6-phosphate + D-erythrose 4-phosphate  (cytosol)
   Genes: (c0012) or (c2989)

Genes: c4759, c3520, c2990, c3344, c4438, c5482, c0831, c4530, c2838, c1843, c2184, c2927, c2071, c2268, c4991, c3504, c3495, c5096, c4156, c0012, c2989